One subsystem of Path2Models BMID000000140440, a genome-scale metabolic model of Helicobacter pylori (strain PeCan4): 13 reactions and 23 genes.
The model assigns no subsystems; reactions are grouped by the KEGG pathway of their KEGG reaction, so a group may be only a fragment of its pathway. Arrows are two-way because the pipeline did not curate directions.

- 2 H(+) + heme b ⇌ Fe(2+) + Protoporphyrin in the intracellular. protoheme ferro-lyase (protoporphyrin-forming) (EC 4.99.1.1), encoded by HPPC_05030 or HPPC_05235 or MetaCyc_GH9T_1021_MONOMER.
- 4 H(+) + 4 Fe(2+) + dioxygen ⇌ 4 Fe(3+) + 2 H2O in the intracellular. Fe(II):oxygen oxidoreductase (EC 1.16.3.1), encoded by HPPC_03520.
- 3 hydrogen peroxide + Protoporphyrin ⇌ protoporphyrinogen(2-) + 3 dioxygen in the intracellular. protoporphyrinogen-IX:oxygen oxidoreductase (EC 1.3.3.4), encoded by MetaCyc_GH9T_1016_MONOMER.
- 2 H(+) + dioxygen + coproporphyrinogen III(4-) ⇌ 2 CO(2) + 2 H2O + protoporphyrinogen(2-) in the intracellular. Coproporphyrinogen:oxygen oxidoreductase(decarboxylating) (EC 1.3.3.3), encoded by HPPC_03460 or HPPC_05990 or MetaCyc_GH9T_669_MONOMER.
- 2 CO(2) + 2 5'-deoxyadenosine + protoporphyrinogen(2-) + 2 L-methionine zwitterion ⇌ 2 S-adenosyl-L-methionine + coproporphyrinogen III(4-) in the intracellular. coproporphyrinogen-III:S-adenosyl-L-methionine oxidoreductase(decarboxylating) (EC 1.3.99.22), encoded by HPPC_03460 or HPPC_05990 or MetaCyc_GH9T_669_MONOMER or MetaCyc_GH9T_1181_MONOMER.
- 4 H(+) + uroporphyrinogen III(8-) ⇌ 4 CO(2) + coproporphyrinogen III(4-) in the intracellular. Uroporphyrinogen-III carboxy-lyase (EC 4.1.1.37), encoded by HPPC_03050 or MetaCyc_GH9T_591_MONOMER.
- 4 H(+) + uroporphyrinogen I ⇌ 4 CO(2) + coproporphyrinogen I in the intracellular. Uroporphyrinogen I carboxy-lyase (EC 4.1.1.37), encoded by HPPC_03050 or MetaCyc_GH9T_591_MONOMER.
- H2O + uroporphyrinogen III(8-) ⇌ preuroporphyrinogen(8-) in the intracellular. Hydroxymethylbilane hydro-lyase(cyclizing) (EC 4.2.1.75), encoded by HPPC_05980.
- H2O + 4 porphobilinogen(1-) ⇌ 4 NH4(+) + preuroporphyrinogen(8-) in the intracellular. porphobilinogen:(4-[2-carboxyethyl]-3-[carboxymethyl]pyrrol-2-yl)methyltransferase (hydrolysing) (EC 2.5.1.61, 4.2.1.24, 4.3.1.8), encoded by HPPC_01200.
- H(+) + 2 H2O + porphobilinogen(1-) ⇌ 2 5-aminolevulinate in the intracellular. 5-aminolevulinate hydro-lyase (adding 5-aminolevulinate and cyclizing; porphobilinogen-forming) (EC 4.2.1.24), encoded by HPPC_00830 or MetaCyc_GH9T_157_MONOMER.
- 5-aminolevulinate ⇌ (S)-4-amino-5-oxopentanoic acid zwitterion in the intracellular. (S)-4-Amino-5-oxopentanoate 4,5-aminomutase (EC 5.4.3.8), encoded by HPPC_01555 or MetaCyc_GH9T_302_MONOMER.
- H(+) + NADPH + L-glutamyl-tRNA(Glu) ⇌ (S)-4-amino-5-oxopentanoic acid zwitterion + NADP(+) + tRNA(Glu) in the intracellular. L-glutamate-semialdehyde: NADP+ oxidoreductase(L-glutamyl-tRNA(Glu)-forming) (EC 1.2.1.70), encoded by HPPC_01210 or MetaCyc_GH9T_234_MONOMER.
- ATP + L-glutamate + tRNA(Glu) ⇌ diphosphate(3-) + AMP + L-glutamyl-tRNA(Glu) in the intracellular. L-glutamate:tRNA(Glu) ligase (AMP-forming) (EC 6.1.1.17, 6.1.1.24), encoded by HPPC_02285 or HPPC_03575 or MetaCyc_GH9T_447_MONOMER or MetaCyc_GH9T_692_MONOMER.

Subsystem: Porphyrin and chlorophyll metabolism